Cardiolipin Biosynthesis CL(i-14:0/i-16:0/i-24:0/18:2(9Z,11Z)) (SMP0063261, PW064220)

Organism: Homo sapiens
Category: Disease

Description:
Cardiolipin (CL) is an important component of the inner mitochondrial membrane where it constitutes about 20% of the total lipid composition. It is essential for the optimal function of numerous enzymes that are involved in mitochondrial energy metabolism. (Wikipedia) Cardiolipin biosynthesis occurs mainly in the mitochondria, but there also exists an alternative synthesis route for CDP-diacylglycerol that takes place in the endoplasmic reticulum. This second route may supplement this pathway. All membrane-localized enzymes are coloured dark green in the image. First, dihydroxyacetone phosphate (or glycerone phosphate) from glycolysis is used by the cytosolic enzyme glycerol-3-phosphate dehydrogenase [NAD(+)] to synthesize sn-glycerol 3-phosphate. Second, the mitochondrial outer membrane enzyme glycerol-3-phosphate acyltransferase esterifies an acyl-group to the sn-1 position of sn-glycerol 3-phosphate to form 1-acyl-sn-glycerol 3-phosphate (lysophosphatidic acid or LPA). Third, the enzyme 1-acyl-sn-glycerol-3-phosphate acyltransferase converts LPA into phosphatidic acid (PA or 1,2-diacyl-sn-glycerol 3-phosphate) by esterifying an acyl-group to the sn-2 position of the glycerol backbone. PA is then transferred to the inner mitochondrial membrane to continue cardiolipin synthesis. Fourth, magnesium-dependent phosphatidate cytidylyltransferase catalyzes the conversion of PA into CDP-diacylglycerol. Fifth, CDP-diacylglycerol--glycerol-3-phosphate 3-phosphatidyltransferase synthesizes phosphatidylglycerophosphate (PGP). Sixth, phosphatidylglycerophosphatase and protein-tyrosine phosphatase dephosphorylates PGP to form phosphatidylglycerol (PG). Last, cardiolipin synthase catalyzes the synthesis of cardiolipin by transferring a phosphatidyl group from a second CDP-diacylglycerol to PG. It requires a divalent metal cation cofactor. Newly synthesized cardiolipins undergo remodeling, a process carried out by the enzyme tafazzin. A mutated tafazzin gene disrupts this post-synthetic remodeling and causes Barth syndrome (BTHS), an X-linked human disease (PMID: 16973164). BTHS patients seem to lack acyl specificity and consequently, many potential cardiolipin species can exist (PMID: 16226238).

Reactions:
1. NADH + Dihydroxyacetone phosphate + Hydrogen Ion => NAD + Glycerol 3-phosphate; catalysed by Glycerol-3-phosphate dehydrogenase [NAD(+)], cytoplasmic (GPD1)
2. Isotetradecanoyl-CoA + Glycerol 3-phosphate => Coenzyme A + LPA(i-14:0/0:0); catalysed by Glycerol-3-phosphate acyltransferase 1, mitochondrial (GPAM)
3. LPA(i-14:0/0:0) + Isohexadecanoyl-CoA => Coenzyme A + PA(i-14:0/i-16:0); catalysed by 1-acyl-sn-glycerol-3-phosphate acyltransferase epsilon (AGPAT5)
4. Cytidine triphosphate + PA(i-14:0/i-16:0) => CDP-DG(i-14:0/i-16:0) + Pyrophosphate; catalysed by Phosphatidate cytidylyltransferase 2 (CDS2); EC 2.7.7.41
5. CDP-DG(i-14:0/i-16:0) + Glycerol 3-phosphate => Cytidine monophosphate + PGP(i-14:0/i-16:0); catalysed by CDP-diacylglycerol--glycerol-3-phosphate 3-phosphatidyltransferase, mitochondrial (PGS1); EC 2.7.8.5
6. Water + PGP(i-14:0/i-16:0) => PG(i-14:0/i-16:0) + Phosphate; catalysed by Phosphatidylglycerophosphatase and protein-tyrosine phosphatase 1 (PTPMT1)
7. CDP-DG(i-24:0/18:2(9Z,11Z)) + PG(i-14:0/i-16:0) => Cytidine monophosphate + CL(i-14:0/i-16:0/i-24:0/18:2(9Z,11Z)); catalysed by Cardiolipin synthase (CRLS1)

Linked pathways:
Glycolysis via Dihydroxyacetone phosphate

Proteins:
Phosphatidate cytidylyltransferase 2 (CDS2, O95674); Cardiolipin synthase (CRLS1, Q9UJA2); CDP-diacylglycerol--glycerol-3-phosphate 3-phosphatidyltransferase, mitochondrial (PGS1, Q32NB8); Glycerol-3-phosphate acyltransferase 1, mitochondrial (GPAM, Q9HCL2); Glycerol-3-phosphate dehydrogenase [NAD(+)], cytoplasmic (GPD1, P21695); Phosphatidylglycerophosphatase and protein-tyrosine phosphatase 1 (PTPMT1, Q8WUK0); 1-acyl-sn-glycerol-3-phosphate acyltransferase epsilon (AGPAT5, Q9NUQ2)

Metabolites:
CDP-DG(i-14:0/i-16:0); CDP-DG(i-24:0/18:2(9Z,11Z)); CL(i-14:0/i-16:0/i-24:0/18:2(9Z,11Z)); Coenzyme A; Cytidine monophosphate; Cytidine triphosphate; Dihydroxyacetone phosphate; Glycerol 3-phosphate; Hydrogen Ion; Isohexadecanoyl-CoA; Isotetradecanoyl-CoA; LPA(i-14:0/0:0); NAD; NADH; PA(i-14:0/i-16:0); PG(i-14:0/i-16:0); PGP(i-14:0/i-16:0); Phosphate; Pyrophosphate; Water

References:
PMID 16678169, PMID 21173190, PMID 22409430, PMID 18238778, PMID 16460752, PMID 24549054, PMID 7772607, PMID 14702039, PMID 17974005